Pathway: Biosynthesis of secondary metabolites - Clostridium pasteurianum BC1 (part 2 of 2)
KEGG pathway cpas01110
Organism: Clostridium pasteurianum BC1 (Prokaryotes > Bacteria > Clostridia > Clostridium)
Genes are placed on KEGG's reference pathway by orthology. The organism may not use every step.

Further reactions
* D-Fructose 6-phosphate <=> D-Mannose 6-phosphate. D-Mannose 6-phosphate <=> D-Fructose 6-phosphate (R00772, EC 5.3.1.8). Catalysed by mannose-6-phosphate isomerase: Clopa_3443.
* D-Mannose 6-phosphate <=> D-Mannose 1-phosphate (R01818, EC 5.4.2.8). Catalysed by mannose-1-phosphate guanylyltransferase / phosphomannomutase: Clopa_0264.
* D-Mannose 1-phosphate <=> GDP-mannose. GTP + D-Mannose 1-phosphate <=> Diphosphate + GDP-mannose (R00885, EC 2.7.7.13). Catalysed by mannose-1-phosphate guanylyltransferase: Clopa_3785; mannose-1-phosphate guanylyltransferase: Clopa_0848, Clopa_4412; mannose-1-phosphate guanylyltransferase / phosphomannomutase: Clopa_0264.
* Anthraniloyl-CoA <=> 2-Methylquinolin-4-ol. Anthraniloyl-CoA + 2 Malonyl-CoA <=> 2-Methylquinolin-4-ol + 3 CO2 + 3 CoA (R12049, EC 2.3.1.-). Catalysed by acyl carrier protein: Clopa_2474, Clopa_4014.
* Indoleglycerol phosphate <=> Indole. Indoleglycerol phosphate <=> Indole + D-Glyceraldehyde 3-phosphate (R02340, EC 4.2.1.20). Catalysed by tryptophan synthase alpha chain: Clopa_3488; tryptophan synthase beta chain: Clopa_3489.
* L-Methionine <=> S-Adenosyl-L-methionine. Orthophosphate + Diphosphate + S-Adenosyl-L-methionine <=> ATP + L-Methionine + H2O (R00177, EC 2.5.1.6). Catalysed by S-adenosylmethionine synthetase: Clopa_3723, Clopa_4147, Clopa_4365.
* Acetyl-CoA + Oxaloacetate <=> Citrate. Citrate + CoA <=> Acetyl-CoA + H2O + Oxaloacetate (R00351, EC 2.3.3.3). Catalysed by citrate (Re)-synthase: Clopa_3429.
* Citrate <=> cis-Aconitate. Citrate <=> cis-Aconitate + H2O (R01325, EC 4.2.1.3). Catalysed by aconitate hydratase A / 2-methylisocitrate dehydratase: Clopa_3428.
* cis-Aconitate <=> Isocitrate. Isocitrate <=> cis-Aconitate + H2O (R01900, EC 4.2.1.3). Catalysed by aconitate hydratase A / 2-methylisocitrate dehydratase: Clopa_3428.
* L-Arogenate <=> L-Phenylalanine. L-Arogenate <=> L-Phenylalanine + H2O + CO2 (R00691, EC 4.2.1.51). Catalysed by prephenate dehydratase: Clopa_3986.
* trans,trans-Farnesyl diphosphate <=> di-trans,poly-cis-Undecaprenyl diphosphate. trans,trans-Farnesyl diphosphate + 8 Isopentenyl diphosphate <=> di-trans,poly-cis-Undecaprenyl diphosphate + 8 Diphosphate (R06447, EC 2.5.1.31). Catalysed by undecaprenyl diphosphate synthase: Clopa_2581, Clopa_2652, Clopa_2858, Clopa_3178.
* Acyl-carrier protein + Malonyl-CoA <=> Malonyl-[acyl-carrier protein]. Malonyl-CoA + Acyl-carrier protein <=> CoA + Malonyl-[acyl-carrier protein] (R01626, EC 2.3.1.39). Catalysed by [acyl-carrier-protein] S-malonyltransferase: Clopa_4811.
* Acetyl-CoA <=> Malonyl-CoA. ATP + Acetyl-CoA + HCO3- <=> ADP + Orthophosphate + Malonyl-CoA (R00742, EC 6.4.1.2). Catalysed by acetyl-CoA carboxylase, biotin carboxylase subunit: Clopa_4806; acetyl-CoA carboxylase carboxyl transferase subunit alpha: Clopa_4804; acetyl-CoA carboxylase carboxyl transferase subunit beta: Clopa_4805; acetyl-CoA carboxylase biotin carboxyl carrier protein: Clopa_4808.
* Acetaldehyde <=> Acetate. Acetaldehyde + NAD+ + H2O <=> Acetate + NADH + H+ (R00710, EC 1.2.1.3). Catalysed by aldehyde dehydrogenase (NAD+): Clopa_2141.
* Malonyl-CoA <=> Dodecanoyl-[acyl-carrier protein]. Malonyl-CoA + Acetyl-CoA <=> Dodecanoyl-[acyl-carrier protein] (R11671). Catalysed by 3-oxoacyl-[acyl-carrier protein] reductase: Clopa_0961, Clopa_1525, Clopa_1653, Clopa_4160, Clopa_4260, Clopa_4810; [acyl-carrier-protein] S-malonyltransferase: Clopa_4811.
* L-Aspartate <=> Oxaloacetate. L-Aspartate + 2-Oxoglutarate <=> Oxaloacetate + L-Glutamate (R00355, EC 2.6.1.1). Catalysed by aspartate aminotransferase: Clopa_2608; aspartate aminotransferase: Clopa_3657.
* Phosphoenolpyruvate + Glycerone <=> Pyruvate + Glycerone phosphate (R01012, EC 2.7.1.121). Catalysed by phosphoenolpyruvate---glycerone phosphotransferase subunit DhaK: Clopa_3762.
* Glycerone phosphate <=> sn-Glycerol 1-phosphate. sn-Glycerol 1-phosphate + NAD+ <=> Glycerone phosphate + NADH + H+ (R05679, EC 1.1.1.261). Catalysed by glycerol-1-phosphate dehydrogenase [NAD(P)+]: Clopa_4395.
* Glycerone phosphate <=> sn-Glycerol 1-phosphate. sn-Glycerol 1-phosphate + NADP+ <=> Glycerone phosphate + NADPH + H+ (R05680, EC 1.1.1.261). Catalysed by glycerol-1-phosphate dehydrogenase [NAD(P)+]: Clopa_4395.
* Pyruvate <=> Phosphoenolpyruvate. ATP + Pyruvate <=> ADP + Phosphoenolpyruvate (R00200, EC 2.7.1.40). Catalysed by pyruvate kinase: Clopa_0640, Clopa_3255, Clopa_3573.
* Pyruvate <=> Acetyl-CoA. 2 Reduced ferredoxin + Acetyl-CoA + CO2 + 2 H+ <=> 2 Oxidized ferredoxin + Pyruvate + CoA (R01196, EC 1.2.7.1, 1.2.7.11). Catalysed by 2-oxoglutarate/2-oxoacid ferredoxin oxidoreductase subunit alpha: Clopa_3689; 2-oxoglutarate/2-oxoacid ferredoxin oxidoreductase subunit beta: Clopa_3688; pyruvate-ferredoxin/flavodoxin oxidoreductase: Clopa_2984, Clopa_2985.
* L-Tyrosine <=> 3-(4-Hydroxyphenyl)pyruvate. L-Tyrosine + 2-Oxoglutarate <=> 3-(4-Hydroxyphenyl)pyruvate + L-Glutamate (R00734, EC 2.6.1.1, 2.6.1.9). Catalysed by aspartate aminotransferase: Clopa_2608; histidinol-phosphate aminotransferase: Clopa_4050, Clopa_4187; aspartate aminotransferase: Clopa_3657.
* Dimethylallyl diphosphate <=> tRNA containing 6-isopentenyladenosine. Dimethylallyl diphosphate + tRNA adenine <=> Diphosphate + tRNA containing 6-isopentenyladenosine (R01122, EC 2.5.1.75). Catalysed by tRNA dimethylallyltransferase: Clopa_2661.
* Dimethylallyl diphosphate <=> 1-Hydroxy-2-methyl-2-butenyl 4-diphosphate. Dimethylallyl diphosphate + 2 Oxidized ferredoxin + H2O <=> 1-Hydroxy-2-methyl-2-butenyl 4-diphosphate + 2 Reduced ferredoxin + 2 H+ (R08210, EC 1.17.7.4). Catalysed by 4-hydroxy-3-methylbut-2-en-1-yl diphosphate reductase: Clopa_2668.
* Menaquinone <=> Menaquinol. Menaquinone + H+ + NADH <=> Menaquinol + NAD+ (R02964, EC 1.6.5.2). Catalysed by NAD(P)H dehydrogenase (quinone): Clopa_4724, Clopa_4729.
* Isochorismate <=> Salicylate. Isochorismate <=> Salicylate + Pyruvate (R06602, EC 4.2.99.21). Catalysed by isochorismate pyruvate lyase: Clopa_1535.
* Phylloquinol <=> Phylloquinone. Phylloquinone + NADH + H+ <=> Phylloquinol + NAD+ (R03816, EC 1.6.5.2). Catalysed by NAD(P)H dehydrogenase (quinone): Clopa_4724, Clopa_4729.
* 2-Oxoglutarate <=> Succinyl-CoA. 2 Reduced ferredoxin + Succinyl-CoA + CO2 + 2 H+ <=> 2 Oxidized ferredoxin + 2-Oxoglutarate + CoA (R01197, EC 1.2.7.11, 1.2.7.3). Catalysed by 2-oxoglutarate/2-oxoacid ferredoxin oxidoreductase subunit alpha: Clopa_3689; 2-oxoglutarate/2-oxoacid ferredoxin oxidoreductase subunit beta: Clopa_3688; 2-oxoglutarate ferredoxin oxidoreductase subunit delta: Clopa_3690; 2-oxoglutarate ferredoxin oxidoreductase subunit gamma: Clopa_3687.
* L-Glutamate <=> 2-Oxoglutarate. 2 L-Glutamate + NADP+ <=> L-Glutamine + 2-Oxoglutarate + NADPH + H+ (R00114, EC 1.4.1.13). Catalysed by glutamate synthase (NADPH) large chain: Clopa_2400; glutamate synthase (NADPH) small chain: Clopa_1425, Clopa_2401.
* L-Glutamate <=> L-Glutamyl 5-phosphate. ATP + L-Glutamate <=> ADP + L-Glutamyl 5-phosphate (R00239, EC 2.7.2.11). Catalysed by glutamate 5-kinase: Clopa_4625.
* L-Glutamate <=> N-Acetyl-L-glutamate. Acetyl-CoA + L-Glutamate <=> CoA + N-Acetyl-L-glutamate (R00259, EC 2.3.1.1). Catalysed by glutamate N-acetyltransferase / amino-acid N-acetyltransferase: Clopa_3123.
* N-Acetyl-L-glutamate <=> N-Acetyl-L-glutamate 5-phosphate. ATP + N-Acetyl-L-glutamate <=> ADP + N-Acetyl-L-glutamate 5-phosphate (R02649, EC 2.7.2.8). Catalysed by acetylglutamate kinase: Clopa_3121, Clopa_3515.
* 3-Phospho-D-glycerate <=> 3-Phospho-D-glyceroyl phosphate. ATP + 3-Phospho-D-glycerate <=> ADP + 3-Phospho-D-glyceroyl phosphate (R01512, EC 2.7.2.3). Catalysed by phosphoglycerate kinase: Clopa_3635.
* 3-Phospho-D-glycerate <=> 3-Phosphonooxypyruvate. 3-Phospho-D-glycerate + NAD+ <=> 3-Phosphonooxypyruvate + NADH + H+ (R01513, EC 1.1.1.95). Catalysed by D-3-phosphoglycerate dehydrogenase / 2-oxoglutarate reductase: Clopa_0018, Clopa_4720.
* L-Serine <=> Pyruvate. L-Serine <=> Pyruvate + Ammonia (R00220, EC 4.3.1.17, 4.3.1.19). Catalysed by L-serine dehydratase: Clopa_1254, Clopa_1255; threonine dehydratase: Clopa_1662.
* L-Serine <=> O-Phospho-L-serine. O-Phospho-L-serine + H2O <=> L-Serine + Orthophosphate (R00582, EC 3.1.3.3). Catalysed by phosphoserine phosphatase: Clopa_2035.
* L-Cystathionine <=> L-Homocysteine. L-Cystathionine + H2O <=> L-Homocysteine + Ammonia + Pyruvate (R01286, EC 4.4.1.13). Catalysed by cysteine-S-conjugate beta-lyase: Clopa_1664, Clopa_4044; cysteine-S-conjugate beta-lyase: Clopa_1250.
* L-Homocysteine <=> L-Methionine. 5-Methyltetrahydrofolate + L-Homocysteine <=> Tetrahydrofolate + L-Methionine (R00946, EC 2.1.1.13). Catalysed by 5-methyltetrahydrofolate--homocysteine methyltransferase: Clopa_2036.
* 2-(2'-Methylthio)ethylmalic acid <=> 3-(2'-Methylthio)ethylmalic acid (R08620, EC 4.2.1.170). Catalysed by 3-isopropylmalate/(R)-2-methylmalate dehydratase large subunit: Clopa_2227.
* 2-Oxo-5-methylthiopentanoic acid <=> Homomethionine. 2-Oxo-5-methylthiopentanoic acid + L-Amino acid <=> Homomethionine + 2-Oxo acid (R08622, EC 2.6.1.-). Catalysed by branched-chain amino acid aminotransferase: Clopa_2981, Clopa_4784.
* D-Glycerate <=> 2-Phospho-D-glycerate. D-Glycerate + ATP <=> 2-Phospho-D-glycerate + ADP (R08572, EC 2.7.1.165). Catalysed by glycerate 2-kinase: Clopa_3672.
* 2-Phospho-D-glycerate <=> Phosphoenolpyruvate. 2-Phospho-D-glycerate <=> Phosphoenolpyruvate + H2O (R00658, EC 4.2.1.11). Catalysed by enolase 1/2/3: Clopa_3632.
* 2-Phospho-D-glycerate <=> 3-Phospho-D-glycerate (R01518, EC 5.4.2.11, 5.4.2.12). Catalysed by 2,3-bisphosphoglycerate-dependent phosphoglycerate mutase: Clopa_1319; 2,3-bisphosphoglycerate-independent phosphoglycerate mutase: Clopa_3633.
* Ammonia <=> L-Glutamine. L-Glutamine + H2O <=> L-Glutamate + Ammonia (R00256, EC 6.3.5.5). Catalysed by carbamoyl-phosphate synthase large subunit: Clopa_1632; carbamoyl-phosphate synthase small subunit: Clopa_1631.
* L-Proline <=> (S)-1-Pyrroline-5-carboxylate. L-Proline + NAD+ <=> (S)-1-Pyrroline-5-carboxylate + NADH + H+ (R01248, EC 1.5.1.2). Catalysed by pyrroline-5-carboxylate reductase: Clopa_4624.
* L-Proline <=> (S)-1-Pyrroline-5-carboxylate. L-Proline + NADP+ <=> (S)-1-Pyrroline-5-carboxylate + NADPH + H+ (R01251, EC 1.5.1.2). Catalysed by pyrroline-5-carboxylate reductase: Clopa_4624.
* ATP + Glycerol <=> ADP + sn-Glycerol 3-phosphate (R00847, EC 2.7.1.30). Catalysed by glycerol kinase: Clopa_0922.
* Links Glycerol and Glycerone. Glycerol + NAD+ <=> Glycerone + NADH + H+ (R01034, EC 1.1.1.6). Catalysed by glycerol dehydrogenase: Clopa_4016, Clopa_4670.
* Links D-Glyceraldehyde and D-Glycerate. D-Glyceraldehyde + NAD+ + H2O <=> D-Glycerate + NADH + H+ (R01752, EC 1.2.1.3). Catalysed by aldehyde dehydrogenase (NAD+): Clopa_2141.
* CDP-diacylglycerol <=> Phosphatidylserine. CDP-diacylglycerol + L-Serine <=> CMP + Phosphatidylserine (R01800, EC 2.7.8.8). Catalysed by CDP-diacylglycerol---serine O-phosphatidyltransferase: Clopa_1257.
* Phosphatidylserine <=> Phosphatidylethanolamine. Phosphatidylserine <=> Phosphatidylethanolamine + CO2 (R02055, EC 4.1.1.65). Catalysed by phosphatidylserine decarboxylase: Clopa_0059.
* Phosphatidate <=> CDP-diacylglycerol. CTP + Phosphatidate <=> Diphosphate + CDP-diacylglycerol (R01799, EC 2.7.7.41). Catalysed by phosphatidate cytidylyltransferase: Clopa_2582.
* Phosphatidate <=> 1-Acyl-sn-glycerol 3-phosphate. Phosphatidate + CoA <=> 1-Acyl-sn-glycerol 3-phosphate + Acyl-CoA (R02241, EC 2.3.1.51). Catalysed by 1-acyl-sn-glycerol-3-phosphate acyltransferase: Clopa_1276, Clopa_3430.
* Phosphatidylcholine <=> 1,2-Diacyl-sn-glycerol. Phosphatidylcholine + H2O <=> 1,2-Diacyl-sn-glycerol + Choline phosphate (R01312, EC 3.1.4.3). Catalysed by phospholipase C: Clopa_3296.
* 1,2-Diacyl-sn-glycerol <=> Phosphatidate. ATP + 1,2-Diacyl-sn-glycerol <=> ADP + Phosphatidate (R02240, EC 2.7.1.107). Catalysed by diacylglycerol kinase (ATP): Clopa_2206.
* Links 1,2-Diacyl-sn-glycerol and Sulfoquinovosyldiacylglycerol. UDP-6-sulfoquinovose + 1,2-Diacyl-sn-glycerol <=> Sulfoquinovosyldiacylglycerol + UDP (R06867). Catalysed by sulfoquinovosyltransferase: Clopa_0780.
* Phosphatidylethanolamine <=> 1,2-Diacyl-sn-glycerol. Phosphatidylethanolamine + H2O <=> 1,2-Diacyl-sn-glycerol + Ethanolamine phosphate (R02052, EC 3.1.4.3). Catalysed by phospholipase C: Clopa_3296.
* ADP <=> ATP. ATP + NDP <=> ADP + Nucleoside triphosphate (R00331, EC 2.7.4.6). Catalysed by nucleoside-diphosphate kinase: Clopa_3335.
* L-Glutamate 5-semialdehyde <=> L-Glutamyl 5-phosphate. L-Glutamate 5-semialdehyde + Orthophosphate + NADP+ <=> L-Glutamyl 5-phosphate + NADPH + H+ (R03313, EC 1.2.1.41). Catalysed by glutamate-5-semialdehyde dehydrogenase: Clopa_4626.
* N-Acetyl-L-glutamate 5-semialdehyde <=> N-Acetyl-L-glutamate 5-phosphate. N-Acetyl-L-glutamate 5-semialdehyde + Orthophosphate + NADP+ <=> N-Acetyl-L-glutamate 5-phosphate + NADPH + H+ (R03443, EC 1.2.1.38). Catalysed by N-acetyl-gamma-glutamyl-phosphate reductase: Clopa_0531, Clopa_3122.
* S-Adenosylmethioninamine + Putrescine <=> Spermidine. S-Adenosylmethioninamine + Putrescine <=> 5'-Methylthioadenosine + Spermidine (R01920, EC 2.5.1.16). Catalysed by spermidine synthase: Clopa_1760, Clopa_3020.
* sn-Glycerol 3-phosphate <=> Glycerone phosphate. sn-Glycerol 3-phosphate + NAD+ <=> Glycerone phosphate + NADH + H+ (R00842, EC 1.1.1.94). Catalysed by glycerol-3-phosphate dehydrogenase (NAD(P)+): Clopa_2440.
* sn-Glycerol 3-phosphate <=> Glycerone phosphate. sn-Glycerol 3-phosphate + NADP+ <=> Glycerone phosphate + NADPH + H+ (R00844, EC 1.1.1.94). Catalysed by glycerol-3-phosphate dehydrogenase (NAD(P)+): Clopa_2440.
* sn-Glycerol 3-phosphate <=> Glycerone phosphate. sn-Glycerol 3-phosphate + FAD <=> Glycerone phosphate + FADH2 (R00848, EC 1.1.5.3). Catalysed by glycerol-3-phosphate dehydrogenase: Clopa_0923, Clopa_2144.
* D-Ribulose 5-phosphate <=> D-Xylulose 5-phosphate (R01529, EC 5.1.3.1). Catalysed by ribulose-phosphate 3-epimerase: Clopa_2457, Clopa_4028.
* 2-Polyprenyl-6-methoxy-1,4-benzoquinone <=> 2-Polyprenyl-3-methyl-6-methoxy-1,4-benzoquinone. 2-Polyprenyl-6-methoxy-1,4-benzoquinone + S-Adenosyl-L-methionine <=> 2-Polyprenyl-3-methyl-6-methoxy-1,4-benzoquinone + S-Adenosyl-L-homocysteine (R08774). Catalysed by demethylmenaquinone methyltransferase / 2-methoxy-6-polyprenyl-1,4-benzoquinol methylase: Clopa_1969.
* D-Fructose 6-phosphate <=> D-Fructose 1,6-bisphosphate. ATP + D-Fructose 6-phosphate <=> ADP + D-Fructose 1,6-bisphosphate (R00756, EC 2.7.1.11). Catalysed by 6-phosphofructokinase 1: Clopa_1337, Clopa_3574, Clopa_4020.
* D-Fructose 1,6-bisphosphate <=> Glycerone phosphate + D-Glyceraldehyde 3-phosphate (R01068, EC 4.1.2.13). Catalysed by fructose-bisphosphate aldolase, class I: Clopa_3783; fructose-bisphosphate aldolase, class II: Clopa_1251.
* D-Glyceraldehyde 3-phosphate <=> Glycerone phosphate (R01015, EC 5.3.1.1). Catalysed by triosephosphate isomerase (TIM): Clopa_3634.
* D-Glyceraldehyde 3-phosphate <=> 3-Phospho-D-glyceroyl phosphate. D-Glyceraldehyde 3-phosphate + Orthophosphate + NAD+ <=> 3-Phospho-D-glyceroyl phosphate + NADH + H+ (R01061, EC 1.2.1.12). Catalysed by glyceraldehyde 3-phosphate dehydrogenase (phosphorylating): Clopa_3636.
* D-Glyceraldehyde 3-phosphate + D-Fructose 6-phosphate <=> D-Erythrose 4-phosphate + D-Xylulose 5-phosphate. D-Fructose 6-phosphate + D-Glyceraldehyde 3-phosphate <=> D-Erythrose 4-phosphate + D-Xylulose 5-phosphate (R01067, EC 2.2.1.1). Catalysed by transketolase: Clopa_0950, Clopa_0951, Clopa_3603, Clopa_3604, Clopa_4030, Clopa_4031, Clopa_4401.
* D-Glyceraldehyde 3-phosphate + Sedoheptulose 7-phosphate <=> D-Xylulose 5-phosphate + D-Ribose 5-phosphate. Sedoheptulose 7-phosphate + D-Glyceraldehyde 3-phosphate <=> D-Ribose 5-phosphate + D-Xylulose 5-phosphate (R01641, EC 2.2.1.1). Catalysed by transketolase: Clopa_0950, Clopa_0951, Clopa_3603, Clopa_3604, Clopa_4030, Clopa_4031, Clopa_4401.
* D-Ribose 5-phosphate <=> 5-Phospho-alpha-D-ribose 1-diphosphate. ATP + D-Ribose 5-phosphate <=> AMP + 5-Phospho-alpha-D-ribose 1-diphosphate (R01049, EC 2.7.6.1). Catalysed by ribose-phosphate pyrophosphokinase: Clopa_1111, Clopa_4592.
* D-Ribose 5-phosphate <=> D-Ribulose 5-phosphate (R01056, EC 5.3.1.6). Catalysed by ribose 5-phosphate isomerase A: Clopa_3620; ribose 5-phosphate isomerase B: Clopa_0387, Clopa_0948, Clopa_3966, Clopa_4021.
* D-Glyceraldehyde 3-phosphate + Sedoheptulose 7-phosphate <=> D-Erythrose 4-phosphate + D-Fructose 6-phosphate. Sedoheptulose 7-phosphate + D-Glyceraldehyde 3-phosphate <=> D-Erythrose 4-phosphate + D-Fructose 6-phosphate (R08575, EC 2.2.1.2). Catalysed by transaldolase: Clopa_4235.
* D-Fructose 6-phosphate <=> D-Fructose 1,6-bisphosphate. D-Fructose 1,6-bisphosphate + H2O <=> D-Fructose 6-phosphate + Orthophosphate (R00762, EC 3.1.3.11). Catalysed by fructose-1,6-bisphosphatase II: Clopa_1831; fructose-1,6-bisphosphatase III: Clopa_3420.
* L-2-Aminoadipate <=> 2-Oxoadipate. L-2-Aminoadipate + 2-Oxoglutarate <=> 2-Oxoadipate + L-Glutamate (R01939, EC 2.6.1.39). Catalysed by 2-aminoadipate transaminase: Clopa_0749.
* Indole <=> L-Tryptophan. L-Serine + Indole <=> L-Tryptophan + H2O (R00674, EC 4.2.1.20). Catalysed by tryptophan synthase alpha chain: Clopa_3488; tryptophan synthase beta chain: Clopa_3489.
* S-Adenosyl-L-methionine <=> S-Adenosylmethioninamine. S-Adenosyl-L-methionine + H+ <=> S-Adenosylmethioninamine + CO2 (R00178, EC 4.1.1.50). Catalysed by S-adenosylmethionine decarboxylase: Clopa_4081.
* L-Arginine <=> Urea + L-Ornithine. L-Arginine + H2O <=> L-Ornithine + Urea (R00551, EC 3.5.3.1). Catalysed by arginase: Clopa_1672.
* L-Arginine <=> Agmatine. L-Arginine <=> Agmatine + CO2 (R00566, EC 4.1.1.19). Catalysed by arginine decarboxylase: Clopa_3055.
* Prephenate <=> 3-(4-Hydroxyphenyl)pyruvate. Prephenate + NAD+ <=> 3-(4-Hydroxyphenyl)pyruvate + CO2 + NADH + H+ (R01728, EC 1.3.1.12). Catalysed by prephenate dehydrogenase: Clopa_4664.
* Isocitrate <=> 2-Oxoglutarate. Isocitrate + NAD+ <=> 2-Oxoglutarate + CO2 + NADH + H+ (R00709, EC 1.1.1.41). Catalysed by isocitrate dehydrogenase (NAD+): Clopa_3427.
* (S)-Malate <=> Fumarate. (S)-Malate <=> Fumarate + H2O (R01082, EC 4.2.1.2). Catalysed by fumarate hydratase subunit alpha: Clopa_4472; fumarate hydratase subunit beta: Clopa_4471.
* D-Glucose 1-phosphate <=> alpha-D-Glucose 6-phosphate (R00959, EC 5.4.2.2). Catalysed by phosphoglucomutase: Clopa_0885, Clopa_3053.
* alpha-D-Glucose 6-phosphate <=> beta-D-Glucose 6-phosphate (R02739, EC 5.3.1.9). Catalysed by glucose-6-phosphate isomerase: Clopa_1401, Clopa_4421.
* alpha-D-Glucose 6-phosphate <=> beta-D-Fructose 6-phosphate (R02740, EC 5.3.1.9). Catalysed by glucose-6-phosphate isomerase: Clopa_1401, Clopa_4421.
* alpha-D-Glucose 6-phosphate <=> D-Fructose 6-phosphate (R13199, EC 5.3.1.9). Catalysed by glucose-6-phosphate isomerase: Clopa_1401, Clopa_4421.
* D-Glucose 1-phosphate <=> D-Glucose 6-phosphate (R08639, EC 5.4.2.2). Catalysed by phosphoglucomutase: Clopa_0885, Clopa_3053.
* D-Glucose 6-phosphate <=> D-Glucose. ATP + D-Glucose <=> ADP + D-Glucose 6-phosphate (R00299, EC 2.7.1.2). Catalysed by glucokinase: Clopa_3905, Clopa_3919, Clopa_3927.
* D-Glucose 6-phosphate <=> D-Fructose 6-phosphate (R00771, EC 5.3.1.9). Catalysed by glucose-6-phosphate isomerase: Clopa_1401, Clopa_4421.
* Starch <=> D-Glucose 1-phosphate. Starch + Orthophosphate <=> Amylose + D-Glucose 1-phosphate (R02111, EC 2.4.1.1). Catalysed by glycogen phosphorylase: Clopa_2395; pullulanase: Clopa_1441.
* Starch <=> Maltose + Dextrin. Starch <=> Dextrin + Maltose (R02112, EC 3.2.1.133). Catalysed by cyclomaltodextrinase / maltogenic alpha-amylase / neopullulanase: Clopa_2610, Clopa_3943.
* Maltodextrin <=> Maltose. Maltodextrin + H2O <=> Maltose (R11262, EC 3.2.1.133). Catalysed by cyclomaltodextrinase / maltogenic alpha-amylase / neopullulanase: Clopa_2610, Clopa_3943.
* L-Homoserine <=> O-Succinyl-L-homoserine. Succinyl-CoA + L-Homoserine <=> CoA + O-Succinyl-L-homoserine (R01777, EC 2.3.1.46). Catalysed by homoserine O-succinyltransferase/O-acetyltransferase: Clopa_1616, Clopa_4417.
* O-Succinyl-L-homoserine <=> Succinate + L-Cystathionine. O-Succinyl-L-homoserine + L-Cysteine <=> L-Cystathionine + Succinate (R03260, EC 2.5.1.48). Catalysed by cystathionine gamma-synthase: Clopa_1663.
* L-Threonine <=> 2-Oxobutanoate. L-Threonine <=> 2-Oxobutanoate + Ammonia (R00996, EC 4.3.1.19). Catalysed by threonine dehydratase: Clopa_1662.
* Aminofructose 6-phosphate <=> Iminoerythrose 4-phosphate. Aminofructose 6-phosphate + D-Ribose 5-phosphate <=> Iminoerythrose 4-phosphate + Sedoheptulose 7-phosphate (R06590, EC 2.2.1.1). Catalysed by transketolase: Clopa_0950, Clopa_0951, Clopa_3603, Clopa_3604, Clopa_4030, Clopa_4031, Clopa_4401.
* AMP <=> ADP. ATP + AMP <=> 2 ADP (R00127, EC 2.7.4.3). Catalysed by adenylate kinase: Clopa_4491.
* IMP <=> 1-(5'-Phosphoribosyl)-5-formamido-4-imidazolecarboxamide. IMP + H2O <=> 1-(5'-Phosphoribosyl)-5-formamido-4-imidazolecarboxamide (R01127, EC 3.5.4.10). Catalysed by phosphoribosylaminoimidazolecarboxamide formyltransferase / IMP cyclohydrolase: Clopa_0497, Clopa_2056; IMP cyclohydrolase: Clopa_2691.
* IMP <=> Xanthosine 5'-phosphate. IMP + NAD+ + H2O <=> Xanthosine 5'-phosphate + NADH + H+ (R01130, EC 1.1.1.205). Catalysed by IMP dehydrogenase: Clopa_0420, Clopa_1431.
* Xanthosine 5'-phosphate <=> Xanthine. Xanthosine 5'-phosphate + Diphosphate <=> Xanthine + 5-Phospho-alpha-D-ribose 1-diphosphate (R02142, EC 2.4.2.22, 2.4.2.8). Catalysed by hypoxanthine phosphoribosyltransferase: Clopa_4566; xanthine phosphoribosyltransferase: Clopa_1621.
* Xanthosine 5'-phosphate <=> Xanthosine. Xanthosine 5'-phosphate + H2O <=> Xanthosine + Orthophosphate (R02719, EC 3.1.3.5). Catalysed by 5'/3'-nucleotidase: Clopa_4042; 2',3'-cyclic-nucleotide 2'-phosphodiesterase / 3'-nucleotidase / 5'-nucleotidase: Clopa_3658; 5'-nucleotidase / UDP-sugar diphosphatase: Clopa_3896.
* Xanthosine <=> Xanthine. Xanthosine + Orthophosphate <=> Xanthine + alpha-D-Ribose 1-phosphate (R02297, EC 2.4.2.1). Catalysed by purine-nucleoside phosphorylase: Clopa_2718, Clopa_2719; purine/pyrimidine-nucleoside phosphorylase: Clopa_3674.
* L-Asparagine <=> L-Aspartate. L-Asparagine + H2O <=> L-Aspartate + Ammonia (R00485, EC 3.5.1.1). Catalysed by L-asparaginase: Clopa_1962.
* Sulfate <=> Adenylyl sulfate. ATP + Sulfate <=> Diphosphate + Adenylyl sulfate (R00529, EC 2.7.7.4). Catalysed by bifunctional enzyme CysN/CysC: Clopa_4340; sulfate adenylyltransferase subunit 2: Clopa_4341.
* L-Asparagine <=> L-Aspartate. ATP + L-Aspartate + L-Glutamine + H2O <=> AMP + Diphosphate + L-Asparagine + L-Glutamate (R00578, EC 6.3.5.4). Catalysed by asparagine synthase (glutamine-hydrolysing): Clopa_4638.
* (S)-Lactate <=> Pyruvate. (S)-Lactate + NAD+ <=> Pyruvate + NADH + H+ (R00703, EC 1.1.1.27). Catalysed by L-lactate dehydrogenase: Clopa_2980, Clopa_4803.
* Ethanol <=> Acetaldehyde. Ethanol + NAD+ <=> Acetaldehyde + NADH + H+ (R00754, EC 1.1.1.1). Catalysed by acetaldehyde dehydrogenase / alcohol dehydrogenase: Clopa_1347, Clopa_1400, Clopa_1767.
* 5-Phosphoribosylamine <=> 5-Phospho-alpha-D-ribose 1-diphosphate. 5-Phosphoribosylamine + Diphosphate + L-Glutamate <=> L-Glutamine + 5-Phospho-alpha-D-ribose 1-diphosphate + H2O (R01072, EC 2.4.2.14). Catalysed by amidophosphoribosyltransferase: Clopa_2053.
* L-Leucine <=> 4-Methyl-2-oxopentanoate. L-Leucine + 2-Oxoglutarate <=> 4-Methyl-2-oxopentanoate + L-Glutamate (R01090, EC 2.6.1.42). Catalysed by branched-chain amino acid aminotransferase: Clopa_2981, Clopa_4784.
* Butanoyl-CoA <=> Crotonoyl-CoA. Butanoyl-CoA + NAD+ <=> Crotonoyl-CoA + NADH + H+ (R01171, EC 1.3.1.44). Catalysed by enoyl-[acyl-carrier protein] reductase / trans-2-enoyl-CoA reductase (NAD+): Clopa_3224.
* Butanoyl-CoA <=> Crotonoyl-CoA. Butanoyl-CoA + FAD <=> FADH2 + Crotonoyl-CoA (R01175, EC 1.3.8.1). Catalysed by butyryl-CoA dehydrogenase: Clopa_1420.
* beta-D-Glucose <=> beta-D-Glucose 6-phosphate. ATP + beta-D-Glucose <=> ADP + beta-D-Glucose 6-phosphate (R01600, EC 2.7.1.2). Catalysed by glucokinase: Clopa_3905, Clopa_3919, Clopa_3927.
* Apo-[acyl-carrier protein] <=> Acyl-carrier protein. CoA + Apo-[acyl-carrier protein] <=> Adenosine 3',5'-bisphosphate + Acyl-carrier protein (R01625, EC 2.7.8.7). Catalysed by holo-[acyl-carrier protein] synthase: Clopa_3610.
* alpha-D-Glucose <=> alpha-D-Glucose 6-phosphate. ATP + alpha-D-Glucose <=> ADP + alpha-D-Glucose 6-phosphate (R01786, EC 2.7.1.2). Catalysed by glucokinase: Clopa_3905, Clopa_3919, Clopa_3927.
* N-Acetylornithine <=> N-Acetyl-L-glutamate 5-semialdehyde. N-Acetylornithine + 2-Oxoglutarate <=> N-Acetyl-L-glutamate 5-semialdehyde + L-Glutamate (R02283, EC 2.6.1.11). Catalysed by acetylornithine/N-succinyldiaminopimelate aminotransferase: Clopa_0616, Clopa_3120.
* (S)-3-Hydroxybutanoyl-CoA <=> Crotonoyl-CoA. (S)-3-Hydroxybutanoyl-CoA <=> Crotonoyl-CoA + H2O (R03026, EC 4.2.1.150). Catalysed by short-chain-enoyl-CoA hydratase: Clopa_1419.
* (S)-2-Methylbutanoyl-CoA <=> 2-Methylbut-2-enoyl-CoA. (S)-2-Methylbutanoyl-CoA + Acceptor <=> 2-Methylbut-2-enoyl-CoA + Reduced acceptor (R03172, EC 1.3.8.1). Catalysed by butyryl-CoA dehydrogenase: Clopa_1420.
* 5-Phosphoribosylamine <=> 5'-Phosphoribosylglycinamide. ATP + 5-Phosphoribosylamine + Glycine <=> ADP + Orthophosphate + 5'-Phosphoribosylglycinamide (R04144, EC 6.3.4.13). Catalysed by phosphoribosylamine---glycine ligase: Clopa_2057.
* 5'-Phosphoribosylglycinamide <=> 5'-Phosphoribosyl-N-formylglycinamide. 10-Formyltetrahydrofolate + 5'-Phosphoribosylglycinamide <=> Tetrahydrofolate + 5'-Phosphoribosyl-N-formylglycinamide (R04325, EC 2.1.2.2). Catalysed by phosphoribosylglycinamide formyltransferase 1: Clopa_2055.
* 5'-Phosphoribosyl-N-formylglycinamide <=> 2-(Formamido)-N1-(5'-phosphoribosyl)acetamidine. ATP + 5'-Phosphoribosyl-N-formylglycinamide + L-Glutamine + H2O <=> ADP + Orthophosphate + 2-(Formamido)-N1-(5'-phosphoribosyl)acetamidine + L-Glutamate (R04463, EC 6.3.5.3). Catalysed by phosphoribosylformylglycinamidine synthase: Clopa_2050.
* 2-(Formamido)-N1-(5'-phosphoribosyl)acetamidine <=> Aminoimidazole ribotide. ATP + 2-(Formamido)-N1-(5'-phosphoribosyl)acetamidine <=> ADP + Orthophosphate + Aminoimidazole ribotide (R04208, EC 6.3.3.1). Catalysed by phosphoribosylformylglycinamidine cyclo-ligase: Clopa_2054.
* 5-Carboxyamino-1-(5-phospho-D-ribosyl)imidazole <=> 1-(5-Phospho-D-ribosyl)-5-amino-4-imidazolecarboxylate (R07405, EC 5.4.99.18). Catalysed by 5-(carboxyamino)imidazole ribonucleotide mutase: Clopa_2051.
* 1-(5-Phospho-D-ribosyl)-5-amino-4-imidazolecarboxylate <=> 1-(5'-Phosphoribosyl)-5-amino-4-(N-succinocarboxamide)-imidazole. ATP + 1-(5-Phospho-D-ribosyl)-5-amino-4-imidazolecarboxylate + L-Aspartate <=> ADP + Orthophosphate + 1-(5'-Phosphoribosyl)-5-amino-4-(N-succinocarboxamide)-imidazole (R04591, EC 6.3.2.6). Catalysed by phosphoribosylaminoimidazole-succinocarboxamide synthase: Clopa_2052.
* 1-(5'-Phosphoribosyl)-5-amino-4-(N-succinocarboxamide)-imidazole <=> 1-(5'-Phosphoribosyl)-5-amino-4-imidazolecarboxamide. 1-(5'-Phosphoribosyl)-5-amino-4-(N-succinocarboxamide)-imidazole <=> Fumarate + 1-(5'-Phosphoribosyl)-5-amino-4-imidazolecarboxamide (R04559, EC 4.3.2.2). Catalysed by adenylosuccinate lyase: Clopa_2611.
* 1-(5'-Phosphoribosyl)-5-amino-4-imidazolecarboxamide <=> 1-(5'-Phosphoribosyl)-5-formamido-4-imidazolecarboxamide. 10-Formyltetrahydrofolate + 1-(5'-Phosphoribosyl)-5-amino-4-imidazolecarboxamide <=> Tetrahydrofolate + 1-(5'-Phosphoribosyl)-5-formamido-4-imidazolecarboxamide (R04560, EC 2.1.2.3). Catalysed by phosphoribosylaminoimidazolecarboxamide formyltransferase / IMP cyclohydrolase: Clopa_0497, Clopa_2056.
* 2-Octaprenyl-6-methoxy-1,4-benzoquinone <=> 2-Octaprenyl-3-methyl-6-methoxy-1,4-benzoquinone. 2-Octaprenyl-6-methoxy-1,4-benzoquinone + S-Adenosyl-L-methionine <=> 2-Octaprenyl-3-methyl-6-methoxy-1,4-benzoquinone + S-Adenosyl-L-homocysteine (R04990). Catalysed by demethylmenaquinone methyltransferase / 2-methoxy-6-polyprenyl-1,4-benzoquinol methylase: Clopa_1969.
* Links Sinigrin and Sinigrin-6-phosphate. Sinigrin + Protein N(pi)-phospho-L-histidine <=> Sinigrin-6-phosphate + Protein histidine (R13791, EC 2.7.1.-). Catalysed by beta-glucoside PTS system EIICBA component: Clopa_3683.
* UDP-glucose <=> D-Glucose 1-phosphate. UTP + D-Glucose 1-phosphate <=> Diphosphate + UDP-glucose (R00289, EC 2.7.7.9). Catalysed by UTP--glucose-1-phosphate uridylyltransferase: Clopa_0875, Clopa_0882, Clopa_0918, Clopa_3051.
* UDP-glucose <=> Amylose. UDP-glucose + Amylose <=> UDP + Amylose (R00292, EC 2.4.1.11). Catalysed by glycogen synthase: Clopa_3223.
* D-Fructose <=> D-Fructose 6-phosphate. ATP + D-Fructose <=> ADP + D-Fructose 6-phosphate (R00760, EC 2.7.1.4). Catalysed by fructokinase: Clopa_4072.
* Sucrose <=> D-Fructose. Sucrose + H2O <=> D-Fructose + D-Glucose (R00801, EC 3.2.1.20, 3.2.1.26). Catalysed by alpha-glucosidase: Clopa_3897, Clopa_3902; beta-fructofuranosidase: Clopa_1030, Clopa_3997.
* Links UDP-glucose and UDP-6-sulfoquinovose. UDP-glucose + Sulfite <=> UDP-6-sulfoquinovose + H2O (R05775, EC 3.13.1.1). Catalysed by UDP-sulfoquinovose synthase: Clopa_0781.

Other genes on the map
* Clopa_2212: pyruvate, phosphate dikinase [K01006; EC 2.7.9.1]
* Clopa_2473: fatty acid/phospholipid synthesis protein PlsX [K03621; EC 2.3.1.274]

Modules complete in this genome
* Lysine biosynthesis, DAP aminotransferase pathway, aspartate => lysine (M00527)
* Valine/isoleucine biosynthesis, pyruvate => valine / 2-oxobutanoate => isoleucine (M00019)
* Cysteine biosynthesis, serine => cysteine (M00021)
* Tryptophan biosynthesis, chorismate => tryptophan (M00023)
* Histidine biosynthesis, PRPP => histidine (M00026)
* Menaquinone biosynthesis, chorismate (+ polyprenyl-PP) => menaquinol (M00116)
* Pantothenate biosynthesis, valine/L-aspartate => pantothenate (M00119)
* Threonine biosynthesis, aspartate => homoserine => threonine (M00018)
* Leucine biosynthesis, 2-oxoisovalerate => 2-oxoisocaproate (M00432)
* Heme biosynthesis, archaea, siroheme => heme (M00847)
* dTDP-L-Rha biosynthesis, Glc-1P => dTDP-L-Rha (M00793)
